One subsystem of AGORA2 Campylobacter jejuni subsp jejuni P854, a genome-scale metabolic model of Campylobacter jejuni subsp jejuni P854, version 2.01: 5 reactions and 8 genes.

reaction | equation | compartment | EC | gene rule | PMID
8-amino-7-oxononanoate synthase | L-alanine + H+ + Pimeloyl-CoA <=> 8-Amino-7-oxononanoate + CO2 + CoA | cytosol | 2.3.1.47 | IB90_RS04645 or WP_044261106.1 | -
adenosylmethionine-8-amino-7-oxononanoate transaminase | 8-Amino-7-oxononanoate + S-Adenosyl-L-methionine <=> S-Adenosyl-4-methylthio-2-oxobutanoate + 7,8-Diaminononanoate | cytosol | 2.6.1.62 | IB90_RS04640 | -
dethiobiotin synthase | ATP + CO2 + 7,8-Diaminononanoate => ADP + Dethiobiotin + 3 H+ + phosphate | cytosol | 6.3.3.3 | IB90_RS04635 | -
Biotin synthase | S-Adenosyl-L-methionine + Dethiobiotin + Sulfur => Biotin + 5-Deoxyadenosine + H+ + L-methionine | cytosol | 2.8.1.6 | IB90_RS08630 or WP_002884213.1 | -
biotin-carboxyl-carrier-protein:carbon-dioxide ligase (ADP-forming) | Holocarboxylase (biotin covalent bound to Lys residue of apoC) + ATP + Bicarbonate => ADP + Carboxybiotin-carboxyl-carrier protein + H+ + phosphate | cytosol | - | unknown genes and IB90_RS09540 and IB90_RS09545 | -

Genes: IB90_RS04640, IB90_RS04645, WP_044261106.1, IB90_RS09540, IB90_RS09545, IB90_RS08630, WP_002884213.1, IB90_RS04635

Subsystem: Biotin metabolism